Path2Models BMID000000140682: Tryptophan metabolism
Organism: Zygosaccharomyces rouxii (strain ATCC 2623 / CBS 732 / NBRC 1130 / NCYC 568 / NRRL Y-229)
26 reactions and 18 genes.
The model assigns no subsystems; reactions are grouped by the KEGG pathway of their KEGG reaction, so a group may be only a fragment of its pathway. Arrows are two-way because the pipeline did not curate directions.

1. Acetyl-CoA:acetyl-CoA C-acetyltransferase, EC 2.3.1.16, 2.3.1.9
   CoA + acetoacetyl-CoA(4-) ⇌ 2 acetyl-CoA(4-)  (intracellular)
   Genes: ZYRO0A02728g

2. R02670, EC 1.11.1.21, 1.11.1.6
   2 H(+) + 2 hydrogen peroxide + 2 superoxide + Cinnavalininate ⇌ 2 3-hydroxyanthranilate + 4 dioxygen  (intracellular)
   Genes: ZYRO0B16764g or ZYRO0C17820g or ZYRO0E10318g or ZYRO0F08426g or ZYRO0G22462g

3. 3-Hydroxyanthranilate:oxygen 3,4-oxidoreductase (decyclizing), EC 1.13.11.6
   H(+) + cis,cis-2-amino-3-(3-oxoprop-1-enyl)but-2-enedioate ⇌ 3-hydroxyanthranilate + dioxygen  (intracellular)
   Genes: ZYRO0G11418g

4. 3-Hydroxy-L-kynurenine hydrolase, EC 3.7.1.3
   H2O + 3-hydroxy-L-kynurenine zwitterion ⇌ H(+) + L-alanine zwitterion + 3-hydroxyanthranilate  (intracellular)
   Genes: ZYRO0C04708g

5. Formylkynurenine hydrolase, EC 3.7.1.3
   H(+) + N-formylanthranilate + L-alanine zwitterion ⇌ N-formyl-L-kynurenine zwitterion + H2O  (intracellular)
   Genes: ZYRO0C04708g

6. L-tryptophan:oxygen 2,3-oxidoreductase (decyclizing), EC 1.13.11.11, 1.13.11.52
   dioxygen + L-tryptophan zwitterion ⇌ N-formyl-L-kynurenine zwitterion  (intracellular)
   Genes: ZYRO0F13376g

7. N-Formyl-L-kynurenine amidohydrolase, EC 3.5.1.9
   H(+) + L-kynurenine zwitterion + formate ⇌ N-formyl-L-kynurenine zwitterion + H2O  (intracellular)
   Genes: ZYRO0D12738g

8. L-Kynurenine hydrolase, EC 3.7.1.3
   H2O + L-kynurenine zwitterion ⇌ H(+) + anthranilate + L-alanine zwitterion  (intracellular)
   Genes: ZYRO0C04708g

9. RXN-10139.c, EC 2.6.1.-, 2.6.1.99
   pyruvate + L-tryptophan zwitterion ⇌ 3-(indol-3-yl)pyruvate + L-alanine zwitterion  (intracellular)
   Genes: ZYRO0C06028g

10. L-Tryptophan:2-oxoglutarate aminotransferase, EC 2.6.1.27
   2-oxoglutarate + L-tryptophan zwitterion ⇌ 3-(indol-3-yl)pyruvate + L-glutamate  (intracellular)
   Genes: ZYRO0C06028g

11. 5-Hydroxy-L-tryptophan:2-oxoglutarate aminotransferase, EC 2.6.1.27
   2-oxoglutarate + 5-hydroxy-L-tryptophan zwitterion ⇌ L-glutamate + 5-Hydroxyindolepyruvate  (intracellular)
   Genes: ZYRO0C06028g

12. 3-Hydroxy-L-kynurenine:2-oxoglutarate aminotransferase, EC 2.6.1.7
   2-oxoglutarate + 3-hydroxy-L-kynurenine zwitterion ⇌ 4-(2-amino-3-hydroxyphenyl)-2,4-dioxobutanoate + L-glutamate  (intracellular)
   Genes: ZYRO0G20636g

13. L-Kynurenine:2-oxoglutarate aminotransferase, EC 2.6.1.7
   2-oxoglutarate + L-kynurenine zwitterion ⇌ 4-(2-aminophenyl)-2,4-dioxobutanoate + L-glutamate  (intracellular)
   Genes: ZYRO0G20636g

14. L-Tryptophan:oxygen oxidoreductase (deaminating), EC 1.4.3.2
   H2O + dioxygen + L-tryptophan zwitterion ⇌ NH4(+) + hydrogen peroxide + 3-(indol-3-yl)pyruvate  (intracellular)
   Genes: ZYRO0C06028g

15. Indole-3-acetamide amidohydrolase, EC 3.5.1.4
   H2O + indole-3-acetamide ⇌ NH4(+) + indole-3-acetate  (intracellular)
   Genes: ZYRO0G12672g

16. Indole-3-acetaldehyde:NAD+ oxidoreductase, EC 1.2.1.3
   H2O + indole-3-acetaldehyde + NAD(+) ⇌ 2 H(+) + NADH(2-) + indole-3-acetate  (intracellular)
   Genes: ZYRO0C00484g or ZYRO0C08646g

17. 2-oxoadipate dehydrogenase complex, EC 1.2.1.52, 1.2.4.2, 1.8.1.4, 2.3.1.61
   CoA + 2-oxoadipate(2-) + NAD(+) ⇌ NADH(2-) + CO(2) + glutaryl-CoA(5-)  (intracellular)
   Genes: ZYRO0A01386g

18. 5-Hydroxyindoleacetaldehyde:NAD+ oxidoreductase, EC 1.2.1.3
   2 H(+) + NADH(2-) + (5-hydroxyindol-3-yl)acetate ⇌ (5-hydroxyindol-3-yl)acetaldehyde + H2O + NAD(+)  (intracellular)
   Genes: ZYRO0C00484g or ZYRO0C08646g

19. 5-hydroxyindoleacetaldehyde:oxygen oxidoreductase, EC 1.2.3.1
   H(+) + (5-hydroxyindol-3-yl)acetate + hydrogen peroxide ⇌ (5-hydroxyindol-3-yl)acetaldehyde + H2O + dioxygen  (intracellular)
   Genes: ZYRO0C00484g or ZYRO0C08646g

20. melatonin:oxygen 2,3-dioxygenase (indole-decyclizing), EC 1.13.11.42, 1.13.11.52
   melatonin + dioxygen ⇌ N1-acetyl-N2-formyl-5-methoxykynuramine  (intracellular)
   Genes: ZYRO0F13376g

21. substrate,reduced-flaboprotein:oxygen oxidoreductase (RH-hydroxylating or -epoxidizing), EC 1.14.14.1
   H2O + an oxidized flavoprotein + 6-hydroxymelatonin ⇌ melatonin + a reduced flavoprotein + dioxygen  (intracellular)
   Genes: ZYRO0D11682g

22. 5-hydroxytryptamine:oxygen 2,3-dioxygenase (indole-decyclizing), EC 1.13.11.42, 1.13.11.52
   Formyl-5-hydroxykynurenamine ⇌ serotonin + dioxygen  (intracellular)
   Genes: ZYRO0F13376g

23. 5-hydroxy-L-tryptophan:oxygen 2,3-dioxygenase (indole-decyclizing), EC 1.13.11.42, 1.13.11.52
   dioxygen + 5-hydroxy-L-tryptophan zwitterion ⇌ 5-hydroxy-N-formylkynurenine  (intracellular)
   Genes: ZYRO0F13376g

24. Aryl-formylamine amidohydrolase, EC 3.5.1.9
   H2O + 5-hydroxy-N-formylkynurenine ⇌ H(+) + 5-hydroxy-L-kynurenine + formate  (intracellular)
   Genes: ZYRO0D12738g

25. N-Formylanthranilate amidohydrolase, EC 3.5.1.9
   H2O + N-formylanthranilate ⇌ H(+) + anthranilate + formate  (intracellular)
   Genes: ZYRO0D12738g

26. L-Kynurenine,NADPH:oxygen oxidoreductase (3-hydroxylating), EC 1.14.13.9
   H2O + NADP(+) + 3-hydroxy-L-kynurenine zwitterion ⇌ H(+) + L-kynurenine zwitterion + dioxygen + NADPH  (intracellular)
   Genes: ZYRO0F13002g